Cardiolipin Biosynthesis CL(22:5(7Z,10Z,13Z,16Z,19Z)/18:2(9Z,12Z)/18:1(9Z)/22:5(7Z,10Z,13Z,16Z,19Z)) (SMP0243472)

Organism: Homo sapiens
Category: Metabolite Pathway / Metabolic

Description:
Cardiolipin (CL) is an important component of the inner mitochondrial membrane where it constitutes about 20% of the total lipid composition. It is essential for the optimal function of numerous enzymes that are involved in mitochondrial energy metabolism (Wikipedia). Cardiolipin biosynthesis occurs mainly in the mitochondria, but there also exists an alternative synthesis route for CDP-diacylglycerol that takes place in the endoplasmic reticulum. This second route may supplement this pathway. All membrane-localized enzymes are coloured dark green in the image. First, dihydroxyacetone phosphate (or glycerone phosphate) from glycolysis is used by the cytosolic enzyme glycerol-3-phosphate dehydrogenase [NAD(+)] to synthesize sn-glycerol 3-phosphate. Second, the mitochondrial outer membrane enzyme glycerol-3-phosphate acyltransferase esterifies an acyl-group to the sn-1 position of sn-glycerol 3-phosphate to form 1-acyl-sn-glycerol 3-phosphate (lysophosphatidic acid or LPA). Third, the enzyme 1-acyl-sn-glycerol-3-phosphate acyltransferase converts LPA into phosphatidic acid (PA or 1,2-diacyl-sn-glycerol 3-phosphate) by esterifying an acyl-group to the sn-2 position of the glycerol backbone. PA is then transferred to the inner mitochondrial membrane to continue cardiolipin synthesis. Fourth, magnesium-dependent phosphatidate cytidylyltransferase catalyzes the conversion of PA into CDP-diacylglycerol. Fifth, CDP-diacylglycerol--glycerol-3-phosphate 3-phosphatidyltransferase synthesizes phosphatidylglycerophosphate (PGP). Sixth, phosphatidylglycerophosphatase and protein-tyrosine phosphatase dephosphorylates PGP to form phosphatidylglycerol (PG). Last, cardiolipin synthase catalyzes the synthesis of cardiolipin by transferring a phosphatidyl group from a second CDP-diacylglycerol to PG. It requires a divalent metal cation cofactor.

Reactions among these elements:
1. Dihydroxyacetone phosphate + NADH => Glycerol 3-phosphate + NAD; catalyst: Glycerol-3-phosphate dehydrogenase [NAD(+)], cytoplasmic (GPD1)
2. Clupanodonoyl-CoA + Glycerol 3-phosphate => Coenzyme A + LysoPA(22:5(7Z,10Z,13Z,16Z,19Z)/0:0); catalyst: Glycerol-3-phosphate acyltransferase (GPAM)
3. LysoPA(22:5(7Z,10Z,13Z,16Z,19Z)/0:0) + Linoleoyl-CoA => PA(22:5(7Z,10Z,13Z,16Z,19Z)/18:2(9Z,12Z)) + Coenzyme A; catalyst: 1-Acyl-sn-glycerol-3-phosphate acyltransferase epsilon (AGPAT5)
4. Cytidine triphosphate + PA(22:5(7Z,10Z,13Z,16Z,19Z)/18:2(9Z,12Z)) => Pyrophosphate + CDP-DG(22:5(7Z,10Z,13Z,16Z,19Z)/18:2(9Z,12Z)); catalyst: Phosphatidate cytidylyltransferase 2 (CDS2)
5. CDP-DG(22:5(7Z,10Z,13Z,16Z,19Z)/18:2(9Z,12Z)) + Glycerol 3-phosphate => PGP(22:5(7Z,10Z,13Z,16Z,19Z)/18:2(9Z,12Z)) + Cytidine monophosphate; catalyst: CDP-diacylglycerol--glycerol-3-phosphate 3-phosphatidyltransferase, mitochondrial (PGS1)

Proteins:
Glycerol-3-phosphate dehydrogenase [NAD(+)], cytoplasmic (GPD1, P21695); 1-Acyl-sn-glycerol-3-phosphate acyltransferase epsilon (AGPAT5, Q9NUQ2); Phosphatidate cytidylyltransferase 2 (CDS2, O95674); CDP-diacylglycerol--glycerol-3-phosphate 3-phosphatidyltransferase, mitochondrial (PGS1, Q32NB8); Phosphatidylglycerophosphatase and protein-tyrosine phosphatase 1 (PTPMT1, Q8WUK0); Cardiolipin synthase (CRLS1, Q9UJA2); Glycerol-3-phosphate acyltransferase

Genes in the diagram:
GPAM

Metabolites:
CDP-DG(18:1(9Z)/22:5(7Z,10Z,13Z,16Z,19Z)); CDP-DG(22:5(7Z,10Z,13Z,16Z,19Z)/18:2(9Z,12Z)); Clupanodonoyl-CoA; Coenzyme A; Cytidine monophosphate; Cytidine triphosphate; Dihydroxyacetone phosphate; Glycerol 3-phosphate; Hydrogen Ion; Linoleoyl-CoA; LysoPA(22:5(7Z,10Z,13Z,16Z,19Z)/0:0); NAD; NADH; PA(22:5(7Z,10Z,13Z,16Z,19Z)/18:2(9Z,12Z)); PG(16:0/16:0); PGP(22:5(7Z,10Z,13Z,16Z,19Z)/18:2(9Z,12Z)); Phosphate; Pyrophosphate; Water

References:
PMID 16678169, PMID 21173190, PMID 22409430, PMID 18238778, PMID 24549054, PMID 7772607, PMID 14702039, PMID 17974005